# Alanine, aspartate and glutamate metabolism - Rickettsia bellii OSU 85-389
KEGG pathway rbo00250
Organism: Rickettsia bellii OSU 85-389 (Prokaryotes > Bacteria > Alphaproteobacteria > Rickettsia)
The steps and any description are KEGG's general ones. This genome's genes are matched to them by orthology.
Class: Metabolism > Amino acid metabolism

## Reactions
* Succinate semialdehyde => Succinate. Succinate semialdehyde + NAD+ + H2O <=> Succinate + NADH + H+ (R00713, EC 1.2.1.16). Catalysed by succinate-semialdehyde dehydrogenase / glutarate-semialdehyde dehydrogenase: A1I_06100.
* Succinate semialdehyde => Succinate. Succinate semialdehyde + NADP+ + H2O <=> Succinate + NADPH + H+ (R00714, EC 1.2.1.16, 1.2.1.79). Catalysed by succinate-semialdehyde dehydrogenase / glutarate-semialdehyde dehydrogenase: A1I_06100.
* L-Glutamate <=> Ammonia + 2-Oxoglutarate. L-Glutamate + NAD+ + H2O <=> 2-Oxoglutarate + Ammonia + NADH + H+ (R00243, EC 1.4.1.2). Catalysed by glutamate dehydrogenase: A1I_00710.
* L-Glutamate => L-Glutamine. ATP + L-Glutamate + Ammonia <=> ADP + Orthophosphate + L-Glutamine (R00253, EC 6.3.1.2). Catalysed by glutamine synthetase: A1I_04475.
* L-Aspartate <=> Oxaloacetate. L-Aspartate + 2-Oxoglutarate <=> Oxaloacetate + L-Glutamate (R00355, EC 2.6.1.1). Catalysed by aspartate aminotransferase: A1I_00880.
